# Microbial metabolism in diverse environments - Culicoides brevitarsis
KEGG pathway cbri01120
Organism: Culicoides brevitarsis (Eukaryotes > Animals > Insects > Diptera)
Genes are placed on KEGG's reference pathway by orthology. The organism may not use every step.
Class: Pathway map

## Pentose phosphate pathway (Pentose phosphate cycle) (module M00004, complete in this genome)
1. beta-D-Glucose 6-phosphate <=> D-Glucono-1,5-lactone 6-phosphate. beta-D-Glucose 6-phosphate + NADP+ <=> D-Glucono-1,5-lactone 6-phosphate + NADPH + H+ (R02736, EC 1.1.1.363, 1.1.1.49). Catalysed by glucose-6-phosphate 1-dehydrogenase: Zw (134835943). Alternatively: beta-D-Glucose 6-phosphate + NAD+ <=> D-Glucono-1,5-lactone 6-phosphate + NADH + H+ (R10907, EC 1.1.1.363). Catalysed by glucose-6-phosphate 1-dehydrogenase: Zw.
2. D-Glucono-1,5-lactone 6-phosphate <=> 6-Phospho-D-gluconate. D-Glucono-1,5-lactone 6-phosphate + H2O <=> 6-Phospho-D-gluconate (R02035, EC 3.1.1.31). Catalysed by 6-phosphogluconolactonase: 134838400.
3. 6-Phospho-D-gluconate <=> D-Ribulose 5-phosphate. 6-Phospho-D-gluconate + NADP+ <=> D-Ribulose 5-phosphate + CO2 + NADPH + H+ (R01528, EC 1.1.1.44). Catalysed by 6-phosphogluconate dehydrogenase: Pgd (134831925). Alternatively: 6-Phospho-D-gluconate + NAD+ <=> D-Ribulose 5-phosphate + CO2 + NADH + H+ (R10221, EC 1.1.1.343). Catalysed by 6-phosphogluconate dehydrogenase: Pgd.
4. D-Ribulose 5-phosphate <=> D-Xylulose 5-phosphate (R01529, EC 5.1.3.1). Catalysed by ribulose-phosphate 3-epimerase: Rpe (134830466).
5. From the product of step 3: D-Ribulose 5-phosphate <=> D-Ribose 5-phosphate. D-Ribose 5-phosphate <=> D-Ribulose 5-phosphate (R01056, EC 5.3.1.6). Catalysed by ribose 5-phosphate isomerase A: Rpi (134836555).
6. D-Ribose 5-phosphate + D-Xylulose 5-phosphate <=> Sedoheptulose 7-phosphate + D-Glyceraldehyde 3-phosphate. Sedoheptulose 7-phosphate + D-Glyceraldehyde 3-phosphate <=> D-Ribose 5-phosphate + D-Xylulose 5-phosphate (R01641, EC 2.2.1.1). Catalysed by transketolase: 134827793.
7. Sedoheptulose 7-phosphate + D-Glyceraldehyde 3-phosphate <=> D-Erythrose 4-phosphate + D-Fructose 6-phosphate (R08575, EC 2.2.1.2). Catalysed by transaldolase: Taldo (134828136).
8. D-Erythrose 4-phosphate + D-Xylulose 5-phosphate <=> D-Fructose 6-phosphate + D-Glyceraldehyde 3-phosphate. D-Fructose 6-phosphate + D-Glyceraldehyde 3-phosphate <=> D-Erythrose 4-phosphate + D-Xylulose 5-phosphate (R01067, EC 2.2.1.1). Catalysed by transketolase: 134827793.
9. D-Fructose 6-phosphate <=> alpha-D-Glucose 6-phosphate. alpha-D-Glucose 6-phosphate <=> D-Fructose 6-phosphate (R13199, EC 5.3.1.9). Catalysed by glucose-6-phosphate isomerase: Pgi (134832340).
10. alpha-D-Glucose 6-phosphate <=> beta-D-Glucose 6-phosphate (R02739, EC 5.1.3.15, 5.3.1.9). Catalysed by glucose-6-phosphate 1-epimerase: 134830069; glucose-6-phosphate isomerase: Pgi.

## Reductive pentose phosphate cycle (Calvin cycle) (module M00165, partly present)
1. CO2 + D-Ribulose 1,5-bisphosphate <=> 3-Phospho-D-glycerate. Reaction R00024. No gene is listed for this step.
2. 3-Phospho-D-glycerate <=> 3-Phospho-D-glyceroyl phosphate. ATP + 3-Phospho-D-glycerate <=> ADP + 3-Phospho-D-glyceroyl phosphate (R01512, EC 2.7.2.3). Catalysed by phosphoglycerate kinase: Pgk (134829308).
3. 3-Phospho-D-glyceroyl phosphate <=> D-Glyceraldehyde 3-phosphate. D-Glyceraldehyde 3-phosphate + Orthophosphate + NAD+ <=> 3-Phospho-D-glyceroyl phosphate + NADH + H+ (R01061, EC 1.2.1.12). Catalysed by glyceraldehyde 3-phosphate dehydrogenase (phosphorylating): 134832159.
4. D-Glyceraldehyde 3-phosphate <=> Glycerone phosphate (R01015, EC 5.3.1.1). Catalysed by triosephosphate isomerase (TIM): Tpi (134835978).
5. D-Glyceraldehyde 3-phosphate + Glycerone phosphate <=> D-Fructose 1,6-bisphosphate. D-Fructose 1,6-bisphosphate <=> Glycerone phosphate + D-Glyceraldehyde 3-phosphate (R01068, EC 4.1.2.13). Catalysed by fructose-bisphosphate aldolase, class I: 134827279.
6. D-Fructose 1,6-bisphosphate <=> D-Fructose 6-phosphate. D-Fructose 1,6-bisphosphate + H2O <=> D-Fructose 6-phosphate + Orthophosphate (R00762, EC 3.1.3.11). Catalysed by fructose-1,6-bisphosphatase I: fbp (134828367).
7. D-Fructose 6-phosphate + D-Glyceraldehyde 3-phosphate <=> D-Erythrose 4-phosphate + D-Xylulose 5-phosphate. Reaction R01067 (134827793), as in step 8 of module M00004.
8. D-Erythrose 4-phosphate + Glycerone phosphate <=> Sedoheptulose 1,7-bisphosphate. Sedoheptulose 1,7-bisphosphate <=> Glycerone phosphate + D-Erythrose 4-phosphate (R01829, EC 4.1.2.13). Catalysed by fructose-bisphosphate aldolase, class I: 134827279.
9. From the product of step 7: D-Erythrose 4-phosphate + D-Fructose 6-phosphate <=> Sedoheptulose 7-phosphate + D-Glyceraldehyde 3-phosphate. Reaction R08575 (Taldo), as in step 7 of module M00004.
10. From the product of step 8: Sedoheptulose 1,7-bisphosphate <=> Sedoheptulose 7-phosphate. Reaction R01845. No gene is listed for this step.
11. Sedoheptulose 7-phosphate + D-Glyceraldehyde 3-phosphate <=> D-Ribose 5-phosphate + D-Xylulose 5-phosphate. Reaction R01641 (134827793), as in step 6 of module M00004.
12. D-Ribose 5-phosphate <=> D-Ribulose 5-phosphate. Reaction R01056 (Rpi), as in step 5 of module M00004.
13. From the product of step 11: D-Xylulose 5-phosphate <=> D-Ribulose 5-phosphate. Reaction R01529 (Rpe), as in step 4 of module M00004.
14. D-Ribulose 5-phosphate <=> D-Ribulose 1,5-bisphosphate. Reaction R01523. No gene is listed for this step.

## Further reactions
* Acetyl-CoA <=> Malonyl-CoA. ATP + Acetyl-CoA + HCO3- <=> ADP + Orthophosphate + Malonyl-CoA (R00742, EC 6.4.1.2). Catalysed by acetyl-CoA carboxylase / biotin carboxylase 1: ACC (134830572).
* 3-Hydroxypropionyl-CoA <=> Propenoyl-CoA. 3-Hydroxypropionyl-CoA <=> Propenoyl-CoA + H2O (R03045, EC 4.2.1.17). Catalysed by enoyl-CoA hydratase: Echs1 (134836708); enoyl-CoA hydratase / long-chain 3-hydroxyacyl-CoA dehydrogenase: Mtpalpha (134831240).
* Succinate <=> Fumarate. Quinone + Succinate <=> Hydroquinone + Fumarate (R02164, EC 1.3.5.1). Catalysed by succinate dehydrogenase (ubiquinone) flavoprotein subunit: SdhA (134827752); succinate dehydrogenase (ubiquinone) iron-sulfur subunit: SdhB (134832358); succinate dehydrogenase (ubiquinone) cytochrome b560 subunit: 134829056, 134829067; succinate dehydrogenase (ubiquinone) membrane anchor subunit: SdhD (134834756).
* Fumarate <=> (S)-Malate. (S)-Malate <=> Fumarate + H2O (R01082, EC 4.2.1.2). Catalysed by fumarate hydratase, class II: 134833769.
* Crotonoyl-CoA <=> (S)-3-Hydroxybutanoyl-CoA. (S)-3-Hydroxybutanoyl-CoA <=> Crotonoyl-CoA + H2O (R03026, EC 4.2.1.17). Catalysed by enoyl-CoA hydratase: Echs1; enoyl-CoA hydratase / long-chain 3-hydroxyacyl-CoA dehydrogenase: Mtpalpha.
* Acetoacetyl-CoA <=> Acetyl-CoA. 2 Acetyl-CoA <=> CoA + Acetoacetyl-CoA (R00238, EC 2.3.1.9). Catalysed by acetyl-CoA C-acetyltransferase: Acat1 (134827880), Acat2 (134836010).
* Pyruvate <=> Oxaloacetate. ATP + Pyruvate + HCO3- <=> ADP + Orthophosphate + Oxaloacetate (R00344, EC 6.4.1.1). Catalysed by pyruvate carboxylase: PCB (134827577).
* Oxaloacetate <=> (S)-Malate. (S)-Malate + NAD+ <=> Oxaloacetate + NADH + H+ (R00342, EC 1.1.1.37). Catalysed by malate dehydrogenase: Mdh1 (134832831); malate dehydrogenase: Mdh2 (134830276).
* 2-Oxoglutarate <=> Isocitrate. Isocitrate + NADP+ <=> 2-Oxoglutarate + CO2 + NADPH + H+ (R00267, EC 1.1.1.42). Catalysed by isocitrate dehydrogenase: Idh (134829905), 134835091.
* Isocitrate <=> cis-Aconitate. Isocitrate <=> cis-Aconitate + H2O (R01900, EC 4.2.1.3). Catalysed by aconitate hydratase: 134834050, 134835894.
* cis-Aconitate <=> Citrate. Citrate <=> cis-Aconitate + H2O (R01325, EC 4.2.1.3). Catalysed by aconitate hydratase: 134834050, 134835894.
* Citrate <=> Acetyl-CoA. ATP + Citrate + CoA <=> ADP + Orthophosphate + Acetyl-CoA + Oxaloacetate (R00352, EC 2.3.3.8). Catalysed by ATP citrate (pro-S)-lyase: ATPCL (134831750).
* Oxaloacetate + Acetyl-CoA <=> Citrate. Citrate + CoA <=> Acetyl-CoA + H2O + Oxaloacetate (R00351, EC 2.3.3.1). Catalysed by citrate synthase: kdn (134827904).
* Isocitrate <=> Oxalosuccinate. Isocitrate + NADP+ <=> Oxalosuccinate + NADPH + H+ (R01899, EC 1.1.1.42). Catalysed by isocitrate dehydrogenase: Idh, 134835091.
* Oxalosuccinate <=> 2-Oxoglutarate. Oxalosuccinate <=> 2-Oxoglutarate + CO2 (R00268, EC 1.1.1.42). Catalysed by isocitrate dehydrogenase: Idh, 134835091.
* 2-Oxoglutarate <=> L-Glutamate. L-Glutamate + NADP+ + H2O <=> 2-Oxoglutarate + Ammonia + NADPH + H+ (R00248, EC 1.4.1.3). Catalysed by glutamate dehydrogenase (NAD(P)+): Gdh (134836097), 134837317.
* Glutaryl-CoA <=> Crotonoyl-CoA. Glutaryl-CoA + Electron-transferring flavoprotein <=> Crotonoyl-CoA + Reduced electron-transferring flavoprotein + CO2 (R02488, EC 1.3.8.6). Catalysed by glutaryl-CoA dehydrogenase: 134830531.
* Glycine <=> L-Serine. 5,10-Methylenetetrahydrofolate + Glycine + H2O <=> Tetrahydrofolate + L-Serine (R00945, EC 2.1.2.1). Catalysed by glycine hydroxymethyltransferase: Shmt (134836003).
* L-Serine <=> Hydroxypyruvate. L-Serine + Glyoxylate <=> Hydroxypyruvate + Glycine (R00588, EC 2.6.1.45). Catalysed by alanine-glyoxylate transaminase / serine-glyoxylate transaminase / serine-pyruvate transaminase: Agxt (134833385).
* Hydroxypyruvate <=> D-Glycerate. D-Glycerate + NAD+ <=> Hydroxypyruvate + NADH + H+ (R01388, EC 1.1.1.81). Catalysed by glyoxylate/hydroxypyruvate reductase: 134829784, 134830317, 134838352.
* D-Glycerate <=> 2-Phospho-D-glycerate. D-Glycerate + ATP <=> 2-Phospho-D-glycerate + ADP (R08572, EC 2.7.1.165). Catalysed by glycerate 2-kinase: 134830054.
* 2-Phospho-D-glycerate <=> Phosphoenolpyruvate. 2-Phospho-D-glycerate <=> Phosphoenolpyruvate + H2O (R00658, EC 4.2.1.11). Catalysed by enolase 1/2/3: Eno (134831269).
* 5-Carboxy-2-pentenoyl-CoA <=> (3S)-3-Hydroxyadipyl-CoA. 5-Carboxy-2-pentenoyl-CoA + H2O <=> (3S)-3-Hydroxyadipyl-CoA (R06942, EC 4.2.1.17). Catalysed by enoyl-CoA hydratase: Echs1; enoyl-CoA hydratase / long-chain 3-hydroxyacyl-CoA dehydrogenase: Mtpalpha.
* Oxaloacetate <=> L-Aspartate. L-Aspartate + 2-Oxoglutarate <=> Oxaloacetate + L-Glutamate (R00355, EC 2.6.1.1). Catalysed by aspartate aminotransferase, cytoplasmic: Got1 (134827078); aspartate aminotransferase, mitochondrial: Got2 (134827802).
* Pyruvate <=> L-Alanine. L-Alanine + 2-Oxoglutarate <=> Pyruvate + L-Glutamate (R00258, EC 2.6.1.2). Catalysed by alanine transaminase: 134834177.
* Acetate <=> Acetyl-CoA. ATP + Acetate + CoA <=> AMP + Diphosphate + Acetyl-CoA (R00235, EC 6.2.1.1). Catalysed by acetyl-CoA synthetase: AcCoAS (134829608).
* Formate + Tetrahydrofolate <=> 10-Formyltetrahydrofolate. Tetrahydrofolate + Formate + ATP <=> ADP + Orthophosphate + 10-Formyltetrahydrofolate (R00943, EC 6.3.4.3). Catalysed by methylenetetrahydrofolate dehydrogenase (NADP+) / methenyltetrahydrofolate cyclohydrolase / formyltetrahydrofolate synthetase: pug (134835755).
* 10-Formyltetrahydrofolate <=> 5,10-Methenyltetrahydrofolate. 5,10-Methenyltetrahydrofolate + H2O <=> 10-Formyltetrahydrofolate + H+ (R01655, EC 3.5.4.9). Catalysed by methylenetetrahydrofolate dehydrogenase (NADP+) / methenyltetrahydrofolate cyclohydrolase / formyltetrahydrofolate synthetase: pug.
* 5,10-Methenyltetrahydrofolate <=> 5,10-Methylenetetrahydrofolate. 5,10-Methylenetetrahydrofolate + NADP+ <=> 5,10-Methenyltetrahydrofolate + NADPH (R01220, EC 1.5.1.5). Catalysed by methylenetetrahydrofolate dehydrogenase (NADP+) / methenyltetrahydrofolate cyclohydrolase / formyltetrahydrofolate synthetase: pug.
* (2R)-3-Sulfolactate <=> 3-Sulfopyruvate. (2R)-3-Sulfolactate + NAD+ <=> 3-Sulfopyruvate + NADH + H+ (R07136, EC 1.1.1.37). Catalysed by malate dehydrogenase: Mdh1; malate dehydrogenase: Mdh2.
* 3-Oxopropanoate <=> Acetyl-CoA. 3-Oxopropanoate + CoA + NAD+ <=> Acetyl-CoA + CO2 + NADH + H+ (R00705, EC 1.2.1.18, 1.2.1.27). Catalysed by malonate-semialdehyde dehydrogenase (acetylating) / methylmalonate-semialdehyde dehydrogenase: 134837739.
* 3-Oxopropanoate <=> Acetyl-CoA. 3-Oxopropanoate + CoA + NADP+ <=> Acetyl-CoA + CO2 + NADPH + H+ (R00706, EC 1.2.1.18). Catalysed by malonate-semialdehyde dehydrogenase (acetylating) / methylmalonate-semialdehyde dehydrogenase: 134837739.
* Glycerone <=> Glycerone phosphate. ATP + Glycerone <=> ADP + Glycerone phosphate (R01011, EC 2.7.1.29). Catalysed by triose/dihydroxyacetone kinase / FAD-AMP lyase (cyclizing): 134833050.
* D-Fructose 6-phosphate <=> D-Fructose 1,6-bisphosphate. ATP + D-Fructose 6-phosphate <=> ADP + D-Fructose 1,6-bisphosphate (R00756, EC 2.7.1.11). Catalysed by 6-phosphofructokinase 1: Pfk (134832730).
* (S)-Malate <=> Pyruvate + CO2. (S)-Malate + NADP+ <=> Pyruvate + CO2 + NADPH + H+ (R00216, EC 1.1.1.40). Catalysed by malate dehydrogenase (oxaloacetate-decarboxylating)(NADP+): Men (134833536), Men-b (134838478).
* Sulfate <=> Adenylyl sulfate. ATP + Sulfate <=> Diphosphate + Adenylyl sulfate (R00529, EC 2.7.7.4). Catalysed by 3'-phosphoadenosine 5'-phosphosulfate synthase: Papss (134838183).
* Adenylyl sulfate <=> 3'-Phosphoadenylyl sulfate. ATP + Adenylyl sulfate <=> ADP + 3'-Phosphoadenylyl sulfate (R00509, EC 2.7.1.25). Catalysed by 3'-phosphoadenosine 5'-phosphosulfate synthase: Papss.
* Acetaldehyde <=> Acetate. Acetaldehyde + NAD+ + H2O <=> Acetate + NADH + H+ (R00710, EC 1.2.1.3). Catalysed by aldehyde dehydrogenase (NAD+): 134829962, Aldh (134833602); aldehyde dehydrogenase family 7 member A1: Aldh7A1 (134828191).
* Acetaldehyde <=> Acetate. Acetaldehyde + NADP+ + H2O <=> Acetate + NADPH + H+ (R00711, EC 1.2.1.5). Catalysed by aldehyde dehydrogenase (NAD(P)+): Aldh-III (134834016), 134834159.
* Glycolate <=> Glyoxylate. Glycolate + NADP+ <=> Glyoxylate + NADPH + H+ (R00465, EC 1.1.1.79). Catalysed by glyoxylate/hydroxypyruvate reductase: 134829784, 134830317, 134838352.
* Glycolate <=> Glyoxylate. Glycolate + Oxygen <=> Glyoxylate + Hydrogen peroxide (R00475, EC 1.1.3.15). Catalysed by (S)-2-hydroxy-acid oxidase: Hao (134827092).
* 3-Hydroxypropanoate <=> 3-Oxopropanoate. 3-Hydroxypropanoate + NAD+ <=> 3-Oxopropanoate + NADH + H+ (R01608, EC 1.1.1.59). Catalysed by 3-hydroxyisobutyrate/3-hydroxypropionate dehydrogenase: 134829394.
* Succinate <=> Succinyl-CoA. ITP + Succinate + CoA <=> IDP + Orthophosphate + Succinyl-CoA (R00727, EC 6.2.1.4). Catalysed by succinyl-CoA synthetase alpha subunit: 134834571; succinyl-CoA synthetase beta subunit: ScsbetaA (134837024), ScsbetaG (134838048).
* Fumarate + Acetoacetate <=> 4-Fumarylacetoacetate. Acetoacetate + Fumarate <=> 4-Fumarylacetoacetate + H2O (R01364, EC 3.7.1.2). Catalysed by fumarylacetoacetase: Faa (134830068).
* (S)-Malate <=> Glyoxylate. (S)-Malate + CoA <=> Acetyl-CoA + H2O + Glyoxylate (R00472, EC 2.3.3.9). Catalysed by malate synthase: 134831994.
* Pyruvate <=> Phosphoenolpyruvate. ATP + Pyruvate <=> ADP + Phosphoenolpyruvate (R00200, EC 2.7.1.40). Catalysed by pyruvate kinase: 134835582.
* Pyruvate <=> Acetyl-CoA. Pyruvate + CoA + NAD+ <=> Acetyl-CoA + CO2 + NADH + H+ (R00209, EC 1.2.1.104). Catalysed by pyruvate dehydrogenase E1 component subunit alpha: 134827109, 134827694, 134833758; pyruvate dehydrogenase E1 component subunit beta: Pdhb (134835784); dihydrolipoyl dehydrogenase: 134828920; pyruvate dehydrogenase E2 component (dihydrolipoyllysine-residue acetyltransferase): muc (134830133).
* Succinate semialdehyde <=> Succinate. Succinate semialdehyde + NAD+ + H2O <=> Succinate + NADH + H+ (R00713, EC 1.2.1.24). Catalysed by succinate-semialdehyde dehydrogenase: Ssadh (134836111).
* Oxaloacetate <=> Phosphoenolpyruvate. GTP + Oxaloacetate <=> GDP + Phosphoenolpyruvate + CO2 (R00431, EC 4.1.1.32). Catalysed by phosphoenolpyruvate carboxykinase (GTP): Pepck1 (134828119).
* Oxaloacetate <=> Phosphoenolpyruvate. ITP + Oxaloacetate <=> IDP + Phosphoenolpyruvate + CO2 (R00726, EC 4.1.1.32). Catalysed by phosphoenolpyruvate carboxykinase (GTP): Pepck1.
* L-Glutamate <=> L-Glutamine. 2 L-Glutamate + NAD+ <=> L-Glutamine + 2-Oxoglutarate + NADH + H+ (R00093, EC 1.4.1.14). Catalysed by glutamate synthase (NADH): 134830742.
* L-Glutamate <=> 2-Oxoglutarate. L-Glutamate + NAD+ + H2O <=> 2-Oxoglutarate + Ammonia + NADH + H+ (R00243, EC 1.4.1.3). Catalysed by glutamate dehydrogenase (NAD(P)+): Gdh, 134837317.
* 2-Oxoglutarate <=> Succinyl-CoA. 2-Oxoglutarate + CoA + NAD+ <=> Succinyl-CoA + CO2 + NADH + H+ (R08549, EC 1.2.1.105). Catalysed by 2-oxoglutarate dehydrogenase E1 component: Nc73EF (134831996); dihydrolipoyl dehydrogenase: 134828920; 2-oxoglutarate dehydrogenase E2 component (dihydrolipoamide succinyltransferase): 134833231.
* L-Glutamate <=> 4-Aminobutanoate. L-Glutamate <=> 4-Aminobutanoate + CO2 (R00261, EC 4.1.1.15). Catalysed by glutamate decarboxylase: Gad1 (134829982).
* 4-Aminobutanoate <=> Succinate semialdehyde. 4-Aminobutanoate + 2-Oxoglutarate <=> Succinate semialdehyde + L-Glutamate (R01648, EC 2.6.1.19). Catalysed by 4-aminobutyrate aminotransferase / (S)-3-amino-2-methylpropionate transaminase: Gabat (134832119).
* L-Glutamate <=> L-Glutamyl-tRNA(Glu). tRNA(Glu) + L-Glutamate + ATP <=> L-Glutamyl-tRNA(Glu) + Diphosphate + AMP (R05578, EC 6.1.1.17). Catalysed by glutamyl-tRNA synthetase: GluRS-m (134838348); bifunctional glutamyl/prolyl-tRNA synthetase: GluProRS (134835882).
* 5-Aminolevulinate <=> Porphobilinogen. 2 5-Aminolevulinate <=> Porphobilinogen + 2 H2O (R00036, EC 4.2.1.24). Catalysed by porphobilinogen synthase: 134836687.
* Porphobilinogen <=> Hydroxymethylbilane. 4 Porphobilinogen + H2O <=> Hydroxymethylbilane + 4 Ammonia (R00084, EC 2.5.1.61). Catalysed by hydroxymethylbilane synthase: l(3)02640 (134827051).
* Hydroxymethylbilane <=> Uroporphyrinogen III. Hydroxymethylbilane <=> Uroporphyrinogen III + H2O (R03165, EC 4.2.1.75). Catalysed by uroporphyrinogen-III synthase: 134829172, 134831868.
* Isocitrate <=> 2-Oxoglutarate. Isocitrate + NAD+ <=> 2-Oxoglutarate + CO2 + NADH + H+ (R00709, EC 1.1.1.41). Catalysed by isocitrate dehydrogenase (NAD+): Idh3g (134836115), Idh3a (134836880), Idh3b (134838293).
* 3-Phospho-D-glycerate <=> 3-Phosphonooxypyruvate. 3-Phospho-D-glycerate + NAD+ <=> 3-Phosphonooxypyruvate + NADH + H+ (R01513, EC 1.1.1.95). Catalysed by D-3-phosphoglycerate dehydrogenase / 2-oxoglutarate reductase: 134834533.
* D-Ribose 5-phosphate <=> 5-Phospho-alpha-D-ribose 1-diphosphate. ATP + D-Ribose 5-phosphate <=> AMP + 5-Phospho-alpha-D-ribose 1-diphosphate (R01049, EC 2.7.6.1). Catalysed by ribose-phosphate pyrophosphokinase: Prps (134832583).
* L-2-Aminoadipate 6-semialdehyde <=> L-2-Aminoadipate. L-2-Aminoadipate 6-semialdehyde + NAD+ + H2O <=> L-2-Aminoadipate + NADH + H+ (R03102, EC 1.2.1.31). Catalysed by aldehyde dehydrogenase family 7 member A1: Aldh7A1.
* L-2-Aminoadipate 6-semialdehyde <=> L-2-Aminoadipate. L-2-Aminoadipate 6-semialdehyde + NADP+ + H2O <=> L-2-Aminoadipate + NADPH + H+ (R03103, EC 1.2.1.31). Catalysed by aldehyde dehydrogenase family 7 member A1: Aldh7A1.
* L-Serine <=> 5,10-Methylenetetrahydromethanopterin. L-Serine + 5,6,7,8-Tetrahydromethanopterin <=> 5,10-Methylenetetrahydromethanopterin + Glycine + H2O (R09099, EC 2.1.2.1). Catalysed by glycine hydroxymethyltransferase: Shmt.
* 2-Phospho-D-glycerate <=> 3-Phospho-D-glycerate (R01518, EC 5.4.2.11). Catalysed by 2,3-bisphosphoglycerate-dependent phosphoglycerate mutase: 134833647, 134835037.
* alpha-D-Glucose 6-phosphate <=> beta-D-Fructose 6-phosphate (R02740, EC 5.3.1.9). Catalysed by glucose-6-phosphate isomerase: Pgi.
* Homogentisate <=> 4-Maleylacetoacetate. Homogentisate + Oxygen <=> 4-Maleylacetoacetate (R02519, EC 1.13.11.5). Catalysed by homogentisate 1,2-dioxygenase: hgo (134830132).
* 4-Maleylacetoacetate <=> 4-Fumarylacetoacetate (R03181, EC 5.2.1.2). Catalysed by maleylacetoacetate isomerase: 134827367.
* 3-Fumarylpyruvate <=> Fumarate + Pyruvate. 3-Fumarylpyruvate + H2O <=> Fumarate + Pyruvate (R01085, EC 3.7.1.5). Catalysed by acylpyruvate hydrolase: 134830800.
* S-(Hydroxymethyl)glutathione <=> S-Formylglutathione. S-(Hydroxymethyl)glutathione + NAD+ <=> S-Formylglutathione + NADH + H+ (R06983, EC 1.1.1.284). Catalysed by S-(hydroxymethyl)glutathione dehydrogenase / alcohol dehydrogenase: Fdh (134828017).
* S-Formylglutathione <=> Formate. S-Formylglutathione + H2O <=> Formate + Glutathione (R00527, EC 3.1.2.12). Catalysed by S-formylglutathione hydrolase: 134831106.
* Xanthine <=> Urate. Xanthine + NAD+ + H2O <=> Urate + NADH + H+ (R02103, EC 1.17.1.4). Catalysed by xanthine dehydrogenase/oxidase: ry (134827481), 134828729, 134830217, 134837825.
* Urate <=> 5-Hydroxyisourate. Urate + Oxygen + H2O <=> 5-Hydroxyisourate + Hydrogen peroxide (R02106, EC 1.7.3.3). Catalysed by urate oxidase: Uro (134829555).
* (S)-Allantoin <=> Allantoate. (S)-Allantoin + H2O <=> Allantoate (R02425, EC 3.5.2.5). Catalysed by allantoinase: 134834339.
* Allantoate <=> (S)-Ureidoglycolate + Urea. Allantoate + H2O <=> (S)-Ureidoglycolate + Urea (R02422, EC 3.5.3.4). Catalysed by allantoicase: 134834447.
* Ammonia <=> L-Glutamine. ATP + L-Glutamate + Ammonia <=> ADP + Orthophosphate + L-Glutamine (R00253, EC 6.3.1.2). Catalysed by glutamine synthetase: Gs1 (134829577), Gs2 (134834590), 134837765.
* 1,3,7-Trimethyluric acid <=> 3,6,8-Trimethylallantoin. 1,3,7-Trimethyluric acid + Oxygen + 2 H2O <=> 3,6,8-Trimethylallantoin + CO2 + Hydrogen peroxide (R07981, EC 1.7.3.3). Catalysed by urate oxidase: Uro.
* 3'-Phosphoadenylyl sulfate <=> Adenylyl sulfate. 3'-Phosphoadenylyl sulfate + H2O <=> Adenylyl sulfate + Orthophosphate (R00508, EC 3.1.3.7). Catalysed by 3'(2'), 5'-bisphosphate nucleotidase: 134827834, 134837898; Golgi-resident PAP phosphatase: 134834914.
* Sulfite <=> Sulfate. Sulfite + Oxygen + H2O <=> Sulfate + Hydrogen peroxide (R00533, EC 1.8.3.1). Catalysed by sulfite oxidase: shop (134827760).
* Hydrogen sulfide <=> S-Sulfanylglutathione. Hydrogen sulfide + Glutathione + Quinone <=> S-Sulfanylglutathione + Hydroquinone (R11929, EC 1.8.5.8). Catalysed by eukaryotic sulfide quinone oxidoreductase: Sqor (134828011).
* S-Sulfanylglutathione <=> Sulfite. S-Sulfanylglutathione + Oxygen + H2O <=> Glutathione + Sulfite (R08678, EC 1.13.11.18). Catalysed by sulfur dioxygenase: 134830559, 134834258.
* Methanethiol <=> Hydrogen sulfide. Methanethiol + Oxygen + H2O <=> Hydrogen sulfide + Formaldehyde + Hydrogen peroxide (R01851, EC 1.8.3.4). Catalysed by methanethiol oxidase: 134831664.
* D-Glucose 1-phosphate <=> UDP-glucose. UTP + D-Glucose 1-phosphate <=> Diphosphate + UDP-glucose (R00289, EC 2.7.7.9). Catalysed by UTP--glucose-1-phosphate uridylyltransferase: UGP (134836890).
* UDP-glucose <=> UDP-glucuronate. UDP-glucose + H2O + 2 NAD+ <=> UDP-glucuronate + 2 NADH + 2 H+ (R00286, EC 1.1.1.22). Catalysed by UDPglucose 6-dehydrogenase: sgl (134837279).
* O-Phospho-L-serine <=> L-Serine. O-Phospho-L-serine + H2O <=> L-Serine + Orthophosphate (R00582, EC 3.1.3.3). Catalysed by phosphoserine phosphatase: aay (134836552).
* Ethanol <=> Acetaldehyde. Ethanol + NADP+ <=> Acetaldehyde + NADPH + H+ (R00746, EC 1.1.1.2). Catalysed by alcohol dehydrogenase (NADP+): 134833329.
* Ethanol <=> Acetaldehyde. Ethanol + NAD+ <=> Acetaldehyde + NADH + H+ (R00754, EC 1.1.1.1). Catalysed by S-(hydroxymethyl)glutathione dehydrogenase / alcohol dehydrogenase: Fdh.
* D-Fructose <=> D-Fructose 1-phosphate. ATP + D-Fructose <=> ADP + D-Fructose 1-phosphate (R00866, EC 2.7.1.3). Catalysed by ketohexokinase: 134834782.
* D-Fructose 1-phosphate <=> Glycerone phosphate. D-Fructose 1-phosphate <=> Glycerone phosphate + D-Glyceraldehyde (R02568, EC 4.1.2.13). Catalysed by fructose-bisphosphate aldolase, class I: 134827279.
* alpha-D-Glucose <=> beta-D-Glucose (R01602, EC 5.1.3.3). Catalysed by aldose 1-epimerase: 134829124, 134832351, 134834822.
* beta-D-Glucose <=> beta-D-Glucose 6-phosphate. ATP + beta-D-Glucose <=> ADP + beta-D-Glucose 6-phosphate (R01600, EC 2.7.1.1). Catalysed by hexokinase: 134828177, 134833458, Hex-A (134838230).
* beta-D-Glucose <=> beta-D-Glucose 6-phosphate. beta-D-Glucose + ADP <=> beta-D-Glucose 6-phosphate + AMP (R09086, EC 2.7.1.147). Catalysed by ADP-dependent glucokinase: 134836296, 134836300, 134836397.
* alpha-D-Glucose <=> alpha-D-Glucose 6-phosphate. ATP + alpha-D-Glucose <=> ADP + alpha-D-Glucose 6-phosphate (R01786, EC 2.7.1.1). Catalysed by hexokinase: 134828177, 134833458, Hex-A.
* alpha-D-Glucose <=> alpha-D-Glucose 6-phosphate. alpha-D-Glucose + ADP <=> alpha-D-Glucose 6-phosphate + AMP (R09085, EC 2.7.1.147). Catalysed by ADP-dependent glucokinase: 134836296, 134836300, 134836397.
* D-Glucose 1-phosphate <=> alpha-D-Glucose 6-phosphate (R00959, EC 5.4.2.2). Catalysed by phosphoglucomutase: Pgm1 (134829738).
* Butanoyl-CoA <=> Crotonoyl-CoA. Butanoyl-CoA + FAD <=> FADH2 + Crotonoyl-CoA (R01175, EC 1.3.8.1). Catalysed by butyryl-CoA dehydrogenase: 134830708, Arc42 (134831404).
* Benzoyl phosphate <=> Benzoate. Benzoyl phosphate + H2O <=> Benzoate + Orthophosphate (R01421, EC 3.6.1.7). Catalysed by acylphosphatase: 134830573, 134838521.
* Pyridoxamine <=> Pyridoxal. Pyridoxamine + H2O + Oxygen <=> Pyridoxal + Ammonia + Hydrogen peroxide (R01710, EC 1.4.3.5). Catalysed by pyridoxamine 5'-phosphate oxidase: 134828730.
* Pyridoxine <=> Pyridoxal. Pyridoxine + Oxygen <=> Pyridoxal + Hydrogen peroxide (R01711, EC 1.4.3.5). Catalysed by pyridoxamine 5'-phosphate oxidase: 134828730.
* L-Threonine <=> Glycine. L-Threonine <=> Glycine + Acetaldehyde (R00751, EC 4.1.2.48). Catalysed by threonine aldolase: 134836080.
* (S)-Lactate <=> Pyruvate. (S)-Lactate + NAD+ <=> Pyruvate + NADH + H+ (R00703, EC 1.1.1.27). Catalysed by L-lactate dehydrogenase: 134826947.
* 6-Hydroxyhexanoic acid <=> Adipate semialdehyde. 6-Hydroxyhexanoic acid + NADP+ <=> Adipate semialdehyde + NADPH + H+ (R05231, EC 1.1.1.2). Catalysed by alcohol dehydrogenase (NADP+): 134833329.
* 3-Hydroxy-3-(4-methylpent-3-en-1-yl)glutaryl-CoA <=> 7-Methyl-3-oxo-6-octenoyl-CoA. 3-Hydroxy-3-(4-methylpent-3-en-1-yl)glutaryl-CoA <=> 7-Methyl-3-oxo-6-octenoyl-CoA + Acetate (R08090, EC 4.1.3.4). Catalysed by hydroxymethylglutaryl-CoA lyase: 134830032.
* O-Phospho-L-serine <=> 3-Phosphonooxypyruvate. O-Phospho-L-serine + 2-Oxoglutarate <=> 3-Phosphonooxypyruvate + L-Glutamate (R04173, EC 2.6.1.52). Catalysed by phosphoserine aminotransferase: 134835583.
* Chloroacetaldehyde <=> Chloroacetic acid. Chloroacetaldehyde + NAD+ + H2O <=> Chloroacetic acid + NADH + H+ (R05286, EC 1.2.1.3). Catalysed by aldehyde dehydrogenase (NAD+): 134829962, Aldh.
* trans-3-Chloro-2-propene-1-ol <=> trans-3-Chloroallyl aldehyde. trans-3-Chloro-2-propene-1-ol + NAD+ <=> trans-3-Chloroallyl aldehyde + NADH + H+ (R05233, EC 1.1.1.1). Catalysed by S-(hydroxymethyl)glutathione dehydrogenase / alcohol dehydrogenase: Fdh.
* trans-3-Chloroallyl aldehyde <=> trans-3-Chloroacrylic acid. trans-3-Chloroallyl aldehyde + H2O <=> trans-3-Chloroacrylic acid + 2 H+ (R05237, EC 1.2.1.3). Catalysed by aldehyde dehydrogenase (NAD+): 134829962, Aldh.
* cis-3-Chloro-2-propene-1-ol <=> cis-3-Chloroallyl aldehyde. cis-3-Chloro-2-propene-1-ol + NAD+ <=> cis-3-Chloroallyl aldehyde + NADH + H+ (R05234, EC 1.1.1.1). Catalysed by S-(hydroxymethyl)glutathione dehydrogenase / alcohol dehydrogenase: Fdh.
* cis-3-Chloroallyl aldehyde <=> cis-3-Chloroacrylic acid. cis-3-Chloroallyl aldehyde + H2O <=> cis-3-Chloroacrylic acid + 2 H+ (R05238, EC 1.2.1.3). Catalysed by aldehyde dehydrogenase (NAD+): 134829962, Aldh.
* Phenylacetaldehyde <=> Phenylacetic acid. Phenylacetaldehyde + NAD+ + H2O <=> Phenylacetic acid + NADH + H+ (R02536, EC 1.2.1.5). Catalysed by aldehyde dehydrogenase (NAD(P)+): Aldh-III, 134834159.
* Phenylacetaldehyde <=> Phenylacetic acid. Phenylacetaldehyde + NADP+ + H2O <=> Phenylacetic acid + NADPH + H+ (R02537, EC 1.2.1.5). Catalysed by aldehyde dehydrogenase (NAD(P)+): Aldh-III, 134834159.
* 1-Hydroxymethylnaphthalene <=> 1-Naphthaldehyde. 1-Hydroxymethylnaphthalene + NAD+ <=> 1-Naphthaldehyde + NADH + H+ (R06917, EC 1.1.1.1). Catalysed by S-(hydroxymethyl)glutathione dehydrogenase / alcohol dehydrogenase: Fdh.
* (2-Naphthyl)methanol <=> 2-Naphthaldehyde. (2-Naphthyl)methanol + NAD+ <=> 2-Naphthaldehyde + NADH + H+ (R06927, EC 1.1.1.1). Catalysed by S-(hydroxymethyl)glutathione dehydrogenase / alcohol dehydrogenase: Fdh.
* L-Fuconate <=> 2-Dehydro-3-deoxy-L-fuconate. L-Fuconate <=> 2-Dehydro-3-deoxy-L-fuconate + H2O (R03688, EC 4.2.1.68). Catalysed by L-fuconate dehydratase: 134829392.

## Other genes on the map
* Amacr (134838445): LOW QUALITY PROTEIN: alpha-methylacyl-CoA racemase [K01796; EC 5.1.99.4]

## Modules complete in this genome
* Pentose phosphate pathway (Pentose phosphate cycle) (M00004)
* Pentose phosphate pathway, oxidative phase, glucose-6P => ribulose-5P (M00006)
* Pentose phosphate pathway, non-oxidative phase, fructose-6P => ribose-5P (M00007)
